One subsystem of EMBL GEMs Reyranella massiliensis 521, a genome-scale metabolic model of Reyranella massiliensis 521: 3 reactions and 1 gene.
The model file names no subsystems; reactions are grouped by the subsystem or pathway that their identifiers have in BiGG, VMH, KEGG or MetaCyc, so a group may be only a fragment of its pathway.

1. D-galactarte transport via proton symport, reversible
   D-Galactarate [extracellular space] + H+ [extracellular space] ⇌ D-Galactarate [cytosol] + H+ [cytosol]

2. 3-hydroxycinnamic acid transport via proton symport, reversible
   3-hydroxycinnamic acid [extracellular space] + H+ [extracellular space] ⇌ 3-hydroxycinnamic acid [cytosol] + H+ [cytosol]
   Genes: WP_083856053.1

3. 3-(3-hydroxyphenyl)propionate transport via proton symport, reversible
   3-(3-hydroxy-phenyl)propionate [extracellular space] + H+ [extracellular space] ⇌ 3-(3-hydroxy-phenyl)propionate [cytosol] + H+ [cytosol]
   Genes: WP_083856053.1

Subsystem: Putative Transporters